AGORA 1.03 Pseudomonas oleovorans MOIL14HWK12: Sulfur metabolism
Organism: Pseudomonas oleovorans MOIL14HWK12
7 reactions and 12 genes.

1. Sulfate adenyltransferase, EC 2.7.7.4
   ATP + GTP + Water + sulfate => 5-adenylyl sulfate(2-) + GDP + hydrogenphosphate + Diphosphate  (cytosol)
   Genes: g.206609.CDS.2057 and g.206609.CDS.2884

2. Taurine dioxygenase, EC 1.14.11.17
   2-Oxoglutarate + O2 + Taurine => Aminoacetaldehyde + carbon dioxide + proton + Sulfite + Succinate  (cytosol)
   Genes: g.206609.CDS.4144 or g.206609.CDS.1592

3. Thiosulfate Sulfurtransferase
   hydrogen cyanide + thiosulfate(2-) <=> proton + Sulfite + thiocyanate  (cytosol)
   Genes: g.206609.CDS.1423

4. Thiosulfate thiol sulfurtransferase
   2 Reduced glutathione + thiosulfate(2-) <=> Oxidized glutathione + Hydrogen sulfide + Sulfite  (cytosol)
   Genes: g.206609.CDS.611 or g.206609.CDS.786 or g.206609.CDS.53

5. FMN-dependent monooxygenase taurine
   Reduced FMN + O2 + Taurine => Aminoacetaldehyde + FMN + Water + proton + Sulfite  (cytosol)
   Genes: g.206609.CDS.694 or g.206609.CDS.4553

6. AMP,sulfite:thioredoxin-disulfide oxidoreductase(adenosine-5-phosphosulfate-forming)
   Water + Phosphoadenosine phosphosulfate + Reduced thioredoxin => AMP + 2 proton + hydrogenphosphate + Sulfite + Oxidized thioredoxin  (cytosol)
   Genes: g.206609.CDS.453 and unknown gene

7. Thioredoxin reductase (EC 1.8.1.9)
   proton + Nicotinamide adenine dinucleotide phosphate - reduced + Oxidized thioredoxin <=> Nicotinamide adenine dinucleotide phosphate + Reduced thioredoxin  (cytosol)
   Genes: g.206609.CDS.3137

Genes: g.206609.CDS.453, g.206609.CDS.2057, g.206609.CDS.2884, g.206609.CDS.4144, g.206609.CDS.1592, g.206609.CDS.694, g.206609.CDS.4553, g.206609.CDS.1423, g.206609.CDS.3137, g.206609.CDS.611, g.206609.CDS.786, g.206609.CDS.53